Negativibacillus_faecipullorum_corn_gapFilled_adapted (ParkinsonLab/Chicken_microbiome), a genome-scale metabolic model of an organism or community that the file does not name: subsystems with one or two reactions (part 2 of 2)

L-arginine degradation X (arginine monooxygenase pathway)
1. L-Arginine:oxygen 2-oxidoreductase (decarboxylating) (rxn00401_c0), EC 1.13.12.1
   O2 + L-Arginine => H2O + CO2 + 4-Guanidinobutanamide  (cytosol)
   Genes: k141_117_1238_3

L-arginine degradation IV (arginine decarboxylase/agmatine deiminase pathway)
1. L-arginine carboxy-lyase (agmatine-forming) (rxn00405_c0), EC 4.1.1.19
   H+ + L-Arginine => CO2 + Agmatine  (cytosol)
   Genes: k141_117_1238_3

arginine dependent acid resistance
1. L-arginine carboxy-lyase (agmatine-forming) (rxn00405_c0), EC 4.1.1.19
   H+ + L-Arginine => CO2 + Agmatine  (cytosol)
   Genes: k141_117_1238_3

L-arginine degradation III (arginine decarboxylase/agmatinase pathway)
1. L-arginine carboxy-lyase (agmatine-forming) (rxn00405_c0), EC 4.1.1.19
   H+ + L-Arginine => CO2 + Agmatine  (cytosol)
   Genes: k141_117_1238_3
2. Agmatine amidinohydrolase (rxn00858_c0), EC 3.5.3.11
   H2O + Agmatine => Urea + Putrescine  (cytosol)
   Genes: k141_444_1175_2008

putrescine biosynthesis I
1. L-arginine carboxy-lyase (agmatine-forming) (rxn00405_c0), EC 4.1.1.19
   H+ + L-Arginine => CO2 + Agmatine  (cytosol)
   Genes: k141_117_1238_3
2. Agmatine amidinohydrolase (rxn00858_c0), EC 3.5.3.11
   H2O + Agmatine => Urea + Putrescine  (cytosol)
   Genes: k141_444_1175_2008

putrescine biosynthesis II
1. L-arginine carboxy-lyase (agmatine-forming) (rxn00405_c0), EC 4.1.1.19
   H+ + L-Arginine => CO2 + Agmatine  (cytosol)
   Genes: k141_117_1238_3

spermidine biosynthesis III
1. L-arginine carboxy-lyase (agmatine-forming) (rxn00405_c0), EC 4.1.1.19
   H+ + L-Arginine => CO2 + Agmatine  (cytosol)
   Genes: k141_117_1238_3

UDP-N-acetylmuramoyl-pentapeptide biosynthesis III (meso-diaminopimelate containing)
1. Phosphoenolpyruvate:UDP-N-acetyl-D-glucosamine 1-carboxyvinyl-transferase (rxn00461_c0), EC 2.5.1.7
   UDP-N-acetylglucosamine + Phosphoenolpyruvate => Phosphate + UDP-N-acetylglucosamine enolpyruvate  (cytosol)
   Genes: k141_1087_3566_2301
2. UDP-N-acetylmuramate:L-alanine ligase (ADP-forming) (rxn02286_c0), EC 6.3.2.8
   ATP + L-Alanine + UDP-MurNAc => Phosphate + H+ + ADP + UDP-N-acetylmuramoyl-L-alanine  (cytosol)
   Genes: k141_381_4925_3570

trans-cinnamoyl-CoA biosynthesis
1. L-phenylalanine ammonia-lyase (trans-cinnamate-forming) (rxn00495_c0), EC 4.3.1.23, 4.3.1.25
   L-Phenylalanine => NH3 + (E)-Cinnamate  (cytosol)
   Genes: k141_1421_1774_239

coumarins biosynthesis (engineered)
1. L-phenylalanine ammonia-lyase (trans-cinnamate-forming) (rxn00495_c0), EC 4.3.1.23, 4.3.1.25
   L-Phenylalanine => NH3 + (E)-Cinnamate  (cytosol)
   Genes: k141_1421_1774_239
2. L-tyrosine ammonia-lyase (trans-p-hydroxycinnamate-forming) (rxn00530_c0), EC 4.3.1.23, 4.3.1.25
   L-Tyrosine => NH3 + 4-Coumarate  (cytosol)
   Genes: k141_1421_1774_239

D-xylose degradation IV
1. Glycolate:NAD+ oxidoreductase (rxn00512_c0), EC 1.1.1.29
   NAD + Glycolate => H+ + NADH + Glyoxalate  (cytosol)
   Genes: k141_537_1_756 or k141_80_752_1696
2. D-Glycerate:NAD+ 2-oxidoreductase (rxn01011_c0), EC 1.1.1.81
   NAD + Glycerate <=> H+ + NADH + Hydroxypyruvate  (cytosol)
   Genes: k141_537_1_756 or k141_80_752_1696

jadomycin biosynthesis
1. Acetyl-CoA:carbon-dioxide ligase (ADP-forming) (rxn00533_c0), EC 6.4.1.2
   ATP + Acetyl-CoA + H2CO3 => Phosphate + H+ + ADP + Malonyl-CoA  (cytosol)
   Genes: (k141_720_3571_4848 or k141_752_172_1008) and k141_752_1040_1834

N-acetylglucosamine degradation I
1. D-glucosamine-6-phosphate aminohydrolase (ketol isomerizing) (rxn00552_c0), EC 3.5.99.6, 5.3.1.10
   H2O + D-Glucosamine phosphate => NH3 + D-fructose-6-phosphate  (cytosol)
   Genes: k141_1529_3292_4014
2. D-glucosamine-6-phosphate aminohydrolase (ketol isomerizing) (rxn15061_c0), EC 3.5.99.6, 5.3.1.10
   H2O + D-Glucosamine phosphate => NH3 + 6-O-phosphonato-beta-D-fructofuranose  (cytosol)
   Genes: k141_1529_3292_4014

CMP-legionaminate biosynthesis I
1. L-glutamine:D-fructose-6-phosphate isomerase (deaminating) (rxn00555_c0), EC 2.6.1.16, 5.3.1.19
   L-Glutamine + D-fructose-6-phosphate <=> L-Glutamate + D-Glucosamine phosphate  (cytosol)
   Genes: k141_1418_2_1585
2. L-glutamine:D-fructose-6-phosphate isomerase (deaminating) (rxn15064_c0), EC 2.6.1.16, 5.3.1.19
   L-Glutamine + 6-O-phosphonato-beta-D-fructofuranose <=> L-Glutamate + D-Glucosamine phosphate  (cytosol)
   Genes: k141_1418_2_1585

muropeptide degradation
1. L-cysteinylglycine dipeptidase (rxn00650_c0), EC 3.4.11.1, 3.4.1.1
   H2O + Cys-Gly => Glycine + L-Cysteine  (cytosol)
   Genes: k141_1444_13689_14948

PWY3
1. L-cysteinylglycine dipeptidase (rxn00650_c0), EC 3.4.11.1, 3.4.1.1
   H2O + Cys-Gly => Glycine + L-Cysteine  (cytosol)
   Genes: k141_1444_13689_14948
2. rxn12003 (rxn12003_c0), EC 3.4.11.1, 3.4.1.1
   H2O + R-S-Cysteinylglycine <=> H+ + Glycine + R-S-Alanine  (cytosol)
   Genes: k141_1444_13689_14948

putrescine degradation I
1. 3-aminopropanal:NAD+ oxidoreductase (rxn00653_c0), EC 1.2.1.3, 1.1.1.70
   2 H+ + NADH + beta-Alanine <=> H2O + NAD + 3-Aminopropanal  (cytosol)
   Genes: k141_1216_320_1366 or k141_488_6996_8045
2. 4-aminobutanal:NAD+ 1-oxidoreductase (rxn01851_c0), EC 1.2.1.3, 1.1.1.70
   H2O + NAD + 4-Aminobutanal => 2 H+ + NADH + GABA  (cytosol)
   Genes: k141_1216_320_1366 or k141_488_6996_8045

L-lysine degradation I
1. 3-aminopropanal:NAD+ oxidoreductase (rxn00653_c0), EC 1.2.1.3, 1.1.1.70
   2 H+ + NADH + beta-Alanine <=> H2O + NAD + 3-Aminopropanal  (cytosol)
   Genes: k141_1216_320_1366 or k141_488_6996_8045
2. 4-aminobutanal:NAD+ 1-oxidoreductase (rxn01851_c0), EC 1.2.1.3, 1.1.1.70
   H2O + NAD + 4-Aminobutanal => 2 H+ + NADH + GABA  (cytosol)
   Genes: k141_1216_320_1366 or k141_488_6996_8045

putrescine degradation IV
1. 3-aminopropanal:NAD+ oxidoreductase (rxn00653_c0), EC 1.2.1.3, 1.1.1.70
   2 H+ + NADH + beta-Alanine <=> H2O + NAD + 3-Aminopropanal  (cytosol)
   Genes: k141_1216_320_1366 or k141_488_6996_8045
2. 4-aminobutanal:NAD+ 1-oxidoreductase (rxn01851_c0), EC 1.2.1.3, 1.1.1.70
   H2O + NAD + 4-Aminobutanal => 2 H+ + NADH + GABA  (cytosol)
   Genes: k141_1216_320_1366 or k141_488_6996_8045

putrescine degradation V
1. 3-aminopropanal:NAD+ oxidoreductase (rxn00653_c0), EC 1.2.1.3, 1.1.1.70
   2 H+ + NADH + beta-Alanine <=> H2O + NAD + 3-Aminopropanal  (cytosol)
   Genes: k141_1216_320_1366 or k141_488_6996_8045
2. 4-aminobutanal:NAD+ 1-oxidoreductase (rxn01851_c0), EC 1.2.1.3, 1.1.1.70
   H2O + NAD + 4-Aminobutanal => 2 H+ + NADH + GABA  (cytosol)
   Genes: k141_1216_320_1366 or k141_488_6996_8045

L-lysine degradation X
1. 3-aminopropanal:NAD+ oxidoreductase (rxn00653_c0), EC 1.2.1.3, 1.1.1.70
   2 H+ + NADH + beta-Alanine <=> H2O + NAD + 3-Aminopropanal  (cytosol)
   Genes: k141_1216_320_1366 or k141_488_6996_8045
2. 4-aminobutanal:NAD+ 1-oxidoreductase (rxn01851_c0), EC 1.2.1.3, 1.1.1.70
   H2O + NAD + 4-Aminobutanal => 2 H+ + NADH + GABA  (cytosol)
   Genes: k141_1216_320_1366 or k141_488_6996_8045

glycine biosynthesis I
1. 5,10-Methylenetetrahydrofolate:glycine hydroxymethyltransferase (rxn00692_c0), EC 2.1.2.1
   H2O + Glycine + 5-10-Methylenetetrahydrofolate <=> Tetrahydrofolate + L-Serine  (cytosol)
2. 5,10-methylenetetrahydromethanopterin:glycine hydroxymethyltransferase (rxn15964_c0), EC 2.1.2.1
   L-Serine + H4MPT => H2O + Glycine + 5,10-Methylenetetrahydromethanopterin  (cytosol) Closed in the default model.

glycine betaine degradation I
1. 5,10-Methylenetetrahydrofolate:glycine hydroxymethyltransferase (rxn00692_c0), EC 2.1.2.1
   H2O + Glycine + 5-10-Methylenetetrahydrofolate <=> Tetrahydrofolate + L-Serine  (cytosol)
2. 5,10-methylenetetrahydromethanopterin:glycine hydroxymethyltransferase (rxn15964_c0), EC 2.1.2.1
   L-Serine + H4MPT => H2O + Glycine + 5,10-Methylenetetrahydromethanopterin  (cytosol) Closed in the default model.

glycine betaine degradation III
1. 5,10-Methylenetetrahydrofolate:glycine hydroxymethyltransferase (rxn00692_c0), EC 2.1.2.1
   H2O + Glycine + 5-10-Methylenetetrahydrofolate <=> Tetrahydrofolate + L-Serine  (cytosol)
2. 5,10-methylenetetrahydromethanopterin:glycine hydroxymethyltransferase (rxn15964_c0), EC 2.1.2.1
   L-Serine + H4MPT => H2O + Glycine + 5,10-Methylenetetrahydromethanopterin  (cytosol) Closed in the default model.

pyrimidine nucleobases salvage I
1. UMP:diphosphate phospho-alpha-D-ribosyltransferase (rxn00711_c0), EC 2.4.2.9
   PRPP + Uracil => PPi + H+ + UMP  (cytosol)
   Genes: k141_1058_1512_2126

prenylated FMNH2 biosynthesis
1. ATP:choline phosphotransferase (rxn00751_c0), EC 2.7.1.32
   ATP + Choline => H+ + ADP + Phosphocholine  (cytosol)
   Genes: k141_1174_30_965

phosphatidylcholine biosynthesis I
1. ATP:choline phosphotransferase (rxn00751_c0), EC 2.7.1.32
   ATP + Choline => H+ + ADP + Phosphocholine  (cytosol)
   Genes: k141_1174_30_965

type IV lipoteichoic acid biosynthesis (S. pneumoniae)
1. ATP:choline phosphotransferase (rxn00751_c0), EC 2.7.1.32
   ATP + Choline => H+ + ADP + Phosphocholine  (cytosol)
   Genes: k141_1174_30_965

cell-surface glycoconjugate-linked phosphocholine biosynthesis
1. ATP:choline phosphotransferase (rxn00751_c0), EC 2.7.1.32
   ATP + Choline => H+ + ADP + Phosphocholine  (cytosol)
   Genes: k141_1174_30_965

ethanol degradation I
1. Glycerol:NAD+ oxidoreductase (rxn00763_c0), EC 1.1.1.21, 1.1.1.139
   NAD + Glycerol <=> H+ + NADH + D-Glyceraldehyde  (cytosol)
   Genes: k141_1216_320_1366 or k141_653_1017_2189 or k141_801_1166_1948
2. Propane-1,3-diol:NAD+ 1-oxidoreductase (rxn01710_c0), EC 1.1.1.202
   H+ + NADH + Propanal <=> NAD + Optal  (cytosol)
   Genes: k141_1216_320_1366 or k141_653_1017_2189

L-valine degradation II
1. Glycerol:NAD+ oxidoreductase (rxn00763_c0), EC 1.1.1.21, 1.1.1.139
   NAD + Glycerol <=> H+ + NADH + D-Glyceraldehyde  (cytosol)
   Genes: k141_1216_320_1366 or k141_653_1017_2189 or k141_801_1166_1948
2. Propane-1,3-diol:NAD+ 1-oxidoreductase (rxn01710_c0), EC 1.1.1.202
   H+ + NADH + Propanal <=> NAD + Optal  (cytosol)
   Genes: k141_1216_320_1366 or k141_653_1017_2189

pyruvate fermentation to ethanol I
1. Glycerol:NAD+ oxidoreductase (rxn00763_c0), EC 1.1.1.21, 1.1.1.139
   NAD + Glycerol <=> H+ + NADH + D-Glyceraldehyde  (cytosol)
   Genes: k141_1216_320_1366 or k141_653_1017_2189 or k141_801_1166_1948
2. Propane-1,3-diol:NAD+ 1-oxidoreductase (rxn01710_c0), EC 1.1.1.202
   H+ + NADH + Propanal <=> NAD + Optal  (cytosol)
   Genes: k141_1216_320_1366 or k141_653_1017_2189

pyruvate fermentation to ethanol II
1. Glycerol:NAD+ oxidoreductase (rxn00763_c0), EC 1.1.1.21, 1.1.1.139
   NAD + Glycerol <=> H+ + NADH + D-Glyceraldehyde  (cytosol)
   Genes: k141_1216_320_1366 or k141_653_1017_2189 or k141_801_1166_1948
2. Propane-1,3-diol:NAD+ 1-oxidoreductase (rxn01710_c0), EC 1.1.1.202
   H+ + NADH + Propanal <=> NAD + Optal  (cytosol)
   Genes: k141_1216_320_1366 or k141_653_1017_2189

pyruvate fermentation to ethanol III
1. Glycerol:NAD+ oxidoreductase (rxn00763_c0), EC 1.1.1.21, 1.1.1.139
   NAD + Glycerol <=> H+ + NADH + D-Glyceraldehyde  (cytosol)
   Genes: k141_1216_320_1366 or k141_653_1017_2189 or k141_801_1166_1948
2. Propane-1,3-diol:NAD+ 1-oxidoreductase (rxn01710_c0), EC 1.1.1.202
   H+ + NADH + Propanal <=> NAD + Optal  (cytosol)
   Genes: k141_1216_320_1366 or k141_653_1017_2189

pyruvate fermentation to isobutanol (engineered)
1. Glycerol:NAD+ oxidoreductase (rxn00763_c0), EC 1.1.1.21, 1.1.1.139
   NAD + Glycerol <=> H+ + NADH + D-Glyceraldehyde  (cytosol)
   Genes: k141_1216_320_1366 or k141_653_1017_2189 or k141_801_1166_1948
2. Propane-1,3-diol:NAD+ 1-oxidoreductase (rxn01710_c0), EC 1.1.1.202
   H+ + NADH + Propanal <=> NAD + Optal  (cytosol)
   Genes: k141_1216_320_1366 or k141_653_1017_2189

butanol and isobutanol biosynthesis (engineered)
1. Glycerol:NAD+ oxidoreductase (rxn00763_c0), EC 1.1.1.21, 1.1.1.139
   NAD + Glycerol <=> H+ + NADH + D-Glyceraldehyde  (cytosol)
   Genes: k141_1216_320_1366 or k141_653_1017_2189 or k141_801_1166_1948
2. Propane-1,3-diol:NAD+ 1-oxidoreductase (rxn01710_c0), EC 1.1.1.202
   H+ + NADH + Propanal <=> NAD + Optal  (cytosol)
   Genes: k141_1216_320_1366 or k141_653_1017_2189

PRPP biosynthesis
1. ATP:D-ribose-5-phosphate diphosphotransferase (rxn00770_c0), EC 2.7.6.1
   ATP + ribose-5-phosphate => H+ + AMP + PRPP  (cytosol)
   Genes: k141_1037_3075_4004
2. ATP:D-ribose-5-phosphate diphosphotransferase (rxn15108_c0), EC 2.7.6.1
   ATP + alpha-D-Ribose 5-phosphate => H+ + AMP + PRPP  (cytosol)
   Genes: k141_1037_3075_4004

2'-deoxy-alpha-D-ribose 1-phosphate degradation
1. D-Ribose 1,5-phosphomutase (rxn00778_c0), EC 5.4.2.2, 2.7.5.1
   Ribose 1-phosphate <=> ribose-5-phosphate  (cytosol)
2. D-Ribose 1,5-phosphomutase (rxn15115_c0), EC 5.4.2.2, 2.7.5.1
   Ribose 1-phosphate <=> alpha-D-Ribose 5-phosphate  (cytosol)

pyruvate fermentation to propanoate I
1. (S)-malate hydro-lyase (fumarate-forming) (rxn00799_c0), EC 4.2.1.2
   L-Malate <=> H2O + Fumarate  (cytosol)
   Genes: k141_808_1117_2367

reductive TCA cycle I
1. (S)-malate hydro-lyase (fumarate-forming) (rxn00799_c0), EC 4.2.1.2
   L-Malate <=> H2O + Fumarate  (cytosol)
   Genes: k141_808_1117_2367

incomplete reductive TCA cycle
1. (S)-malate hydro-lyase (fumarate-forming) (rxn00799_c0), EC 4.2.1.2
   L-Malate <=> H2O + Fumarate  (cytosol)
   Genes: k141_808_1117_2367

TCA cycle VIII (Chlamydia)
1. (S)-malate hydro-lyase (fumarate-forming) (rxn00799_c0), EC 4.2.1.2
   L-Malate <=> H2O + Fumarate  (cytosol)
   Genes: k141_808_1117_2367

PWY-8086-GS
1. (S)-malate hydro-lyase (fumarate-forming) (rxn00799_c0), EC 4.2.1.2
   L-Malate <=> H2O + Fumarate  (cytosol)
   Genes: k141_808_1117_2367

inosine-5'-phosphate biosynthesis I
1. N6-(1,2-dicarboxyethyl)AMP AMP-lyase (fumarate-forming) (rxn00800_c0), EC 4.3.2.2
   Adenylosuccinate <=> AMP + Fumarate  (cytosol)
   Genes: k141_312_5050_3629
2. 1-(5'-Phosphoribosyl)-5-amino-4-(N-succinocarboxamide)-imidazole AMP-lyase (rxn03136_c0), EC 4.3.2.2
   SAICAR <=> H+ + Fumarate + AICAR  (cytosol)
   Genes: k141_312_5050_3629

IMPSYN-HIGH-HCO3
1. N6-(1,2-dicarboxyethyl)AMP AMP-lyase (fumarate-forming) (rxn00800_c0), EC 4.3.2.2
   Adenylosuccinate <=> AMP + Fumarate  (cytosol)
   Genes: k141_312_5050_3629
2. 1-(5'-Phosphoribosyl)-5-amino-4-(N-succinocarboxamide)-imidazole AMP-lyase (rxn03136_c0), EC 4.3.2.2
   SAICAR <=> H+ + Fumarate + AICAR  (cytosol)
   Genes: k141_312_5050_3629

L-histidine degradation I
1. L-histidine ammonia-lyase (urocanate-forming) (rxn00867_c0), EC 4.3.1.3
   L-Histidine => NH3 + Urocanate  (cytosol)
   Genes: k141_1421_1774_239
2. 4,5-Dihydro-4-oxo-5-imidazolepropanoate hydro-lyase (rxn02085_c0), EC 4.2.1.49
   H2O + Urocanate => H+ + 4-Imidazolone-5-propanoate  (cytosol)
   Genes: k141_374_503_2083

L-histidine degradation II
1. L-histidine ammonia-lyase (urocanate-forming) (rxn00867_c0), EC 4.3.1.3
   L-Histidine => NH3 + Urocanate  (cytosol)
   Genes: k141_1421_1774_239
2. 4,5-Dihydro-4-oxo-5-imidazolepropanoate hydro-lyase (rxn02085_c0), EC 4.2.1.49
   H2O + Urocanate => H+ + 4-Imidazolone-5-propanoate  (cytosol)
   Genes: k141_374_503_2083

L-leucine biosynthesis
1. acetyl-CoA:3-methyl-2-oxobutanoate C-acetyltransferase (thioester-hydrolysing, carboxymethyl-forming) (rxn00902_c0), EC 2.3.3.13, 4.1.3.12
   H2O + Acetyl-CoA + 3-Methyl-2-oxobutanoate => H+ + CoA + 2-Isopropylmalate  (cytosol)
   Genes: k141_601_1431_37

formaldehyde oxidation VII (THF pathway)
1. 5,10-methylenetetrahydrofolate:NADP+ oxidoreductase (rxn00907_c0), EC 1.5.1.5
   NADP + 5-10-Methylenetetrahydrofolate <=> NADPH + 5-10-Methenyltetrahydrofolate  (cytosol)
   Genes: k141_1539_2856_2086
2. 5,10-Methenyltetrahydrofolate 5-hydrolase(decyclizing) (rxn01211_c0), EC 3.5.4.9
   H2O + 5-10-Methenyltetrahydrofolate <=> H+ + 10-Formyltetrahydrofolate  (cytosol)
   Genes: k141_1539_2856_2086

aminopropanol phosphate biosynthesis II
1. L-Threonine:NAD+ oxidoreductase (rxn01068_c0), EC 1.1.1.103
   NAD + L-Threonine => H+ + NADH + L-2-Amino-acetoacetate  (cytosol)
   Genes: k141_1256_436_1221

L-threonine degradation III (to methylglyoxal)
1. L-Threonine:NAD+ oxidoreductase (rxn01068_c0), EC 1.1.1.103
   NAD + L-Threonine => H+ + NADH + L-2-Amino-acetoacetate  (cytosol)
   Genes: k141_1256_436_1221

UDP-beta-L-arabinose biosynthesis I (from UDP-alpha-D-xylose)
1. UDP-L-arabinose 4-epimerase (rxn01075_c0), EC 5.1.3.5
   UDP-L-arabinose <=> UDP-xylose  (cytosol)
   Genes: k141_1104_2657_3673

pentose phosphate pathway (non-oxidative branch)
1. D-Ribulose-5-phosphate 3-epimerase (rxn01116_c0), EC 5.1.3.1
   D-Ribulose5-phosphate <=> D-Xylulose5-phosphate  (cytosol)
   Genes: k141_552_2292_1657
2. Ribulose Phosphate 3 Epimerase (rxn33862_c0), EC 5.1.3.1
   L-ribulose-5-phosphate <=> L-Xylulose 5-phosphate  (cytosol)
   Genes: k141_552_2292_1657

pentose phosphate pathway (partial)
1. D-Ribulose-5-phosphate 3-epimerase (rxn01116_c0), EC 5.1.3.1
   D-Ribulose5-phosphate <=> D-Xylulose5-phosphate  (cytosol)
   Genes: k141_552_2292_1657
2. Ribulose Phosphate 3 Epimerase (rxn33862_c0), EC 5.1.3.1
   L-ribulose-5-phosphate <=> L-Xylulose 5-phosphate  (cytosol)
   Genes: k141_552_2292_1657

isopropanol biosynthesis (engineered)
1. Propan-2-ol:NADP+ oxidoreductase (rxn01130_c0), EC 1.1.1.80
   H+ + NADPH + Acetone <=> NADP + 2-Propanol  (cytosol)
   Genes: k141_488_6996_8042

trehalose degradation VI (periplasmic)
1. D-glucose 1-epimerase (rxn01171_c0), EC 5.1.3.3
   D-Glucose <=> beta-D-Glucose  (cytosol)
   Genes: k141_446_1182_2219
2. aldose-1-epimerase (rxn08582_c0), EC 5.1.3.3
   beta D-Galactose <=> Galactose  (cytosol)
   Genes: k141_446_1182_2219

myo-inositol degradation I
1. 2-Deoxy-5-keto-D-gluconic acid 6-phosphate Dihydroxyacetone phosphate-lyase (rxn01176_c0), EC 4.1.2.29
   DKHP <=> Glycerone-phosphate + 3-Oxopropanoate  (cytosol)
   Genes: k141_937_940_1797

tetrahydrofolate biosynthesis II
1. 10-Formyltetrahydrofolate:L-glutamate ligase (ADP-forming) (rxn01210_c0), EC 6.3.2.12
   ATP + L-Glutamate + 10-Formyltetrahydrofolate => Phosphate + H+ + ADP + 10-Formyl-THF-L-glutamate  (cytosol)
   Genes: k141_381_2943_1684
2. 7,8-dihydropteroate:L-glutamate ligase (ADP-forming) (rxn01603_c0), EC 6.3.2.12
   ATP + L-Glutamate + Dihydropteroate => Phosphate + H+ + ADP + Dihydrofolate  (cytosol)
   Genes: k141_381_2943_1684

tetrahydrofolate biosynthesis
1. 10-Formyltetrahydrofolate:L-glutamate ligase (ADP-forming) (rxn01210_c0), EC 6.3.2.12
   ATP + L-Glutamate + 10-Formyltetrahydrofolate => Phosphate + H+ + ADP + 10-Formyl-THF-L-glutamate  (cytosol)
   Genes: k141_381_2943_1684
2. 7,8-dihydropteroate:L-glutamate ligase (ADP-forming) (rxn01603_c0), EC 6.3.2.12
   ATP + L-Glutamate + Dihydropteroate => Phosphate + H+ + ADP + Dihydrofolate  (cytosol)
   Genes: k141_381_2943_1684

tetrahydrofolate salvage from 5,10-methenyltetrahydrofolate
1. 5,10-Methenyltetrahydrofolate 5-hydrolase(decyclizing) (rxn01211_c0), EC 3.5.4.9
   H2O + 5-10-Methenyltetrahydrofolate <=> H+ + 10-Formyltetrahydrofolate  (cytosol)
   Genes: k141_1539_2856_2086

geranyl diphosphate biosynthesis
1. Dimethylallyl-diphosphate:isopentenyl-diphosphate (rxn01213_c0), EC 2.5.1.1
   Isopentenyldiphosphate + DMAPP <=> PPi + H+ + Geranyldiphosphate  (cytosol)
   Genes: k141_1444_2746_1868

trans, trans-farnesyl diphosphate biosynthesis
1. Dimethylallyl-diphosphate:isopentenyl-diphosphate (rxn01213_c0), EC 2.5.1.1
   Isopentenyldiphosphate + DMAPP <=> PPi + H+ + Geranyldiphosphate  (cytosol)
   Genes: k141_1444_2746_1868
2. Geranyl-diphosphate:isopentenyl-diphosphate geranyltrans-transferase (rxn01466_c0), EC 2.5.1.10
   Isopentenyldiphosphate + Geranyldiphosphate => PPi + H+ + Farnesyldiphosphate  (cytosol)
   Genes: k141_1444_2746_1868

mono-trans, poly-cis decaprenyl phosphate biosynthesis
1. Dimethylallyl-diphosphate:isopentenyl-diphosphate (rxn01213_c0), EC 2.5.1.1
   Isopentenyldiphosphate + DMAPP <=> PPi + H+ + Geranyldiphosphate  (cytosol)
   Genes: k141_1444_2746_1868

bisabolene biosynthesis (engineered)
1. Dimethylallyl-diphosphate:isopentenyl-diphosphate (rxn01213_c0), EC 2.5.1.1
   Isopentenyldiphosphate + DMAPP <=> PPi + H+ + Geranyldiphosphate  (cytosol)
   Genes: k141_1444_2746_1868
2. Geranyl-diphosphate:isopentenyl-diphosphate geranyltrans-transferase (rxn01466_c0), EC 2.5.1.10
   Isopentenyldiphosphate + Geranyldiphosphate => PPi + H+ + Farnesyldiphosphate  (cytosol)
   Genes: k141_1444_2746_1868

L-glutamate degradation IX (via 4-aminobutanoate)
1. 3-Sulfo-L-alanine carboxy-lyase (taurine-forming) (rxn01231_c0), EC 4.1.1.29
   H+ + L-Cysteate => CO2 + Taurine  (cytosol)
   Genes: k141_1330_609_1790

taurine biosynthesis I
1. 3-Sulfo-L-alanine carboxy-lyase (taurine-forming) (rxn01231_c0), EC 4.1.1.29
   H+ + L-Cysteate => CO2 + Taurine  (cytosol)
   Genes: k141_1330_609_1790

chorismate biosynthesis from 3-dehydroquinate
1. 5-O-(1-Carboxyvinyl)-3-phosphoshikimate phosphate-lyase (chorismate-forming) (rxn01255_c0), EC 4.2.3.5, 4.6.1.4
   5-O--1-Carboxyvinyl-3-phosphoshikimate => Phosphate + Chorismate  (cytosol)
   Genes: k141_1363_1658_558

pyridoxal 5'-phosphate biosynthesis I
1. D-erythrose 4-phosphate:NAD+ oxidoreductase (rxn01331_c0), EC 1.2.1.72
   H2O + NAD + D-Erythrose4-phosphate <=> 2 H+ + NADH + 4-Phosphoerythronate  (cytosol)
   Genes: k141_353_1154_2158

3-dehydroquinate biosynthesis I
1. Phosphoenolpyruvate:D-erythrose-4-phosphate C-(1-carboxyvinyl)transferase (phosphate hydrolysing, 2-carboxy-2-oxoethyl-forming) (rxn01332_c0), EC 2.5.1.54, 4.1.2.15
   H2O + Phosphoenolpyruvate + D-Erythrose4-phosphate => Phosphate + DAHP  (cytosol)
   Genes: k141_1096_982_1974 or k141_1494_2120_3118

geranylgeranyl diphosphate biosynthesis
1. trans,trans-Farnesyl-diphosphate:isopentenyl-diphosphate farnesyltranstransferase (rxn01486_c0), EC 2.5.1.29
   Isopentenyldiphosphate + Farnesyldiphosphate => PPi + H+ + Geranylgeranyl diphosphate  (cytosol)
   Genes: k141_1444_2746_1868

glycerol degradation III
1. Propane-1,3-diol:NAD+ 1-oxidoreductase (rxn01710_c0), EC 1.1.1.202
   H+ + NADH + Propanal <=> NAD + Optal  (cytosol)
   Genes: k141_1216_320_1366 or k141_653_1017_2189
2. propane-1,3-diol:NAD+ 1-oxidoreductase (rxn02235_c0), EC 1.1.1.202
   NAD + 1,3-Propanediol <=> H+ + NADH + 3-Hydroxypropanal  (cytosol)
   Genes: k141_653_1008_2168

1,2-propanediol biosynthesis from lactate (engineered)
1. Propane-1,2-diol:NAD+ 1-oxidoreductase (rxn01879_c0), EC 1.1.1.21, 1.1.1.139
   NADP + 1,2-Propanediol <=> H+ + NADPH + Lactaldehyde  (cytosol)
   Genes: k141_801_1166_1948
2. Propane-1,2-diol:NAD+ 1-oxidoreductase (rxn15345_c0), EC 1.1.1.21, 1.1.1.139
   NADP + (2S)-propane-1,2-diol <=> H+ + NADPH + L-Lactaldehyde  (cytosol)
   Genes: k141_801_1166_1948

phenylmercury acetate degradation
1. Hg:NADP+ oxidoreductase (rxn02021_c0), EC 1.16.1.1
   H+ + NADPH + Hg2+ => NADP + Hg  (cytosol)
   Genes: k141_1287_2270_867

spermine biosynthesis
1. S-adenosylmethioninamine:spermidine 3-aminopropyltransferase (rxn02061_c0), EC 2.5.1.16
   S-Adenosylmethioninamine + Spermidine <=> H+ + 5-Methylthioadenosine + Spermine  (cytosol)
   Genes: k141_444_316_1152

(R,R)-butanediol degradation
1. (R,R)-Butane-2,3-diol:NAD+ oxidoreductase (rxn02112_c0), EC 1.1.1.4, 1.1.1.74
   NAD + BDOH <=> H+ + NADH + ACTN  (cytosol)
   Genes: k141_1216_320_1366 or k141_488_6996_8045

(R,R)-butanediol biosynthesis
1. (R,R)-Butane-2,3-diol:NAD+ oxidoreductase (rxn02112_c0), EC 1.1.1.4, 1.1.1.74
   NAD + BDOH <=> H+ + NADH + ACTN  (cytosol)
   Genes: k141_1216_320_1366 or k141_488_6996_8045

L-histidine biosynthesis
1. L-Histidinol-phosphate phosphohydrolase (rxn02160_c0), EC 3.1.3.15
   H2O + L-histidinol-phosphate => Phosphate + L-Histidinol  (cytosol)
   Genes: k141_554_712_1440

8-amino-7-oxononanoate biosynthesis III
1. 6-Carboxyhexanoyl-CoA:L-alanine C-carboxyhexanoyltransferase (decarboxylating) (rxn02297_c0), EC 2.3.1.47
   H+ + L-Alanine + Pimeloyl-CoA => CoA + CO2 + 8-Amino-7-oxononanoate  (cytosol)
   Genes: k141_1650_450_1604

8-amino-7-oxononanoate biosynthesis II
1. 6-Carboxyhexanoyl-CoA:L-alanine C-carboxyhexanoyltransferase (decarboxylating) (rxn02297_c0), EC 2.3.1.47
   H+ + L-Alanine + Pimeloyl-CoA => CoA + CO2 + 8-Amino-7-oxononanoate  (cytosol)
   Genes: k141_1650_450_1604

galactitol degradation
1. ATP:D-tagatose-6-phosphate 1-phosphotransferase (rxn02314_c0), EC 2.7.1.11
   ATP + D-Tagatose 6-phosphate => H+ + ADP + D-Tagatose 1,6-biphosphate  (cytosol)
   Genes: k141_734_1074_2012

lactose and galactose degradation I
1. ATP:D-tagatose-6-phosphate 1-phosphotransferase (rxn02314_c0), EC 2.7.1.11
   ATP + D-Tagatose 6-phosphate => H+ + ADP + D-Tagatose 1,6-biphosphate  (cytosol)
   Genes: k141_734_1074_2012

fructose degradation
1. ATP:D-tagatose-6-phosphate 1-phosphotransferase (rxn02314_c0), EC 2.7.1.11
   ATP + D-Tagatose 6-phosphate => H+ + ADP + D-Tagatose 1,6-biphosphate  (cytosol)
   Genes: k141_734_1074_2012

N-acetyl-D-galactosamine degradation
1. ATP:D-tagatose-6-phosphate 1-phosphotransferase (rxn02314_c0), EC 2.7.1.11
   ATP + D-Tagatose 6-phosphate => H+ + ADP + D-Tagatose 1,6-biphosphate  (cytosol)
   Genes: k141_734_1074_2012

D-galactosamine and N-acetyl-D-galactosamine degradation
1. ATP:D-tagatose-6-phosphate 1-phosphotransferase (rxn02314_c0), EC 2.7.1.11
   ATP + D-Tagatose 6-phosphate => H+ + ADP + D-Tagatose 1,6-biphosphate  (cytosol)
   Genes: k141_734_1074_2012

4-nitrotoluene degradation I
1. 3,4-Dihydroxyphenylacetaldehyde:NAD+ oxidoreductase (rxn02364_c0), EC 1.2.1.3, 1.1.1.70
   H2O + NAD + Protocatechuatealdehyde <=> 2 H+ + NADH + Homoprotocatechuate  (cytosol)
   Genes: k141_1216_320_1366 or k141_488_6996_8045

p-cymene degradation to p-cumate
1. 3,4-Dihydroxyphenylacetaldehyde:NAD+ oxidoreductase (rxn02364_c0), EC 1.2.1.3, 1.1.1.70
   H2O + NAD + Protocatechuatealdehyde <=> 2 H+ + NADH + Homoprotocatechuate  (cytosol)
   Genes: k141_1216_320_1366 or k141_488_6996_8045

(-)-dehydrodiconiferyl alcohol degradation
1. 3,4-Dihydroxyphenylacetaldehyde:NAD+ oxidoreductase (rxn02364_c0), EC 1.2.1.3, 1.1.1.70
   H2O + NAD + Protocatechuatealdehyde <=> 2 H+ + NADH + Homoprotocatechuate  (cytosol)
   Genes: k141_1216_320_1366 or k141_488_6996_8045

L-glutamate degradation VI (to pyruvate)
1. L-threo-3-Methylaspartate ammonia-lyase (rxn02625_c0), EC 4.3.1.2
   L-threo-3-Methylaspartate <=> NH3 + Mesaconate  (cytosol)
   Genes: k141_1079_3285_2044

L-threonine degradation I
1. ATP:branched-chain-fatty-acid 1-phosphotransferase (rxn02812_c0), EC 2.7.2.7, 2.7.2.1, 2.7.2.15, 2.7.2.14
   H+ + ATP + Isobutyrate <=> ADP + 2-Methylpropionyl phosphate  (cytosol)
   Genes: k141_255_1262_69

5-aminoimidazole ribonucleotide biosynthesis I
1. 5-Phospho-D-ribosylamine:glycine ligase (ADP-forming) (rxn02895_c0), EC 6.3.4.13, 6.3.1.3
   ATP + Glycine + 5-Phosphoribosylamine => Phosphate + H+ + ADP + GAR  (cytosol)
   Genes: k141_1367_959_9
2. 2-(Formamido)-N1-(5-phosphoribosyl)acetamidine cyclo-ligase (ADP-forming) (rxn02937_c0), EC 6.3.3.1
   ATP + 5'-Phosphoribosylformylglycinamidine => Phosphate + H+ + ADP + AIR  (cytosol)
   Genes: k141_1367_4718_3696

5-aminoimidazole ribonucleotide biosynthesis II
1. 5-Phospho-D-ribosylamine:glycine ligase (ADP-forming) (rxn02895_c0), EC 6.3.4.13, 6.3.1.3
   ATP + Glycine + 5-Phosphoribosylamine => Phosphate + H+ + ADP + GAR  (cytosol)
   Genes: k141_1367_959_9
2. 2-(Formamido)-N1-(5-phosphoribosyl)acetamidine cyclo-ligase (ADP-forming) (rxn02937_c0), EC 6.3.3.1
   ATP + 5'-Phosphoribosylformylglycinamidine => Phosphate + H+ + ADP + AIR  (cytosol)
   Genes: k141_1367_4718_3696

S-adenosyl-L-methionine cycle II
1. 5-Methyltetrahydropteroyltri-L-glutamate:L-homocysteine S-methyltransferase (rxn03052_c0), EC 2.1.1.14
   Homocysteine + 5-Methyltetrahydropteroyltri-L-glutamate => L-Methionine + Tetrahydropteroyltri-L-glutamate  (cytosol)
2. 5-methyltetrahydropteroyltri-L-glutamate:L-selenohomocysteine Se-methyltransferase (rxn16206_c0), EC 2.1.1.13
   5-Methyltetrahydropteroyltri-L-glutamate + Selenohomocysteine <=> Tetrahydropteroyltri-L-glutamate + Selenomethionine  (cytosol)
   Genes: k141_677_2426_759

S-adenosyl-L-methionine salvage I
1. 5-Methyltetrahydropteroyltri-L-glutamate:L-homocysteine S-methyltransferase (rxn03052_c0), EC 2.1.1.14
   Homocysteine + 5-Methyltetrahydropteroyltri-L-glutamate => L-Methionine + Tetrahydropteroyltri-L-glutamate  (cytosol)
2. 5-methyltetrahydropteroyltri-L-glutamate:L-selenohomocysteine Se-methyltransferase (rxn16206_c0), EC 2.1.1.13
   5-Methyltetrahydropteroyltri-L-glutamate + Selenohomocysteine <=> Tetrahydropteroyltri-L-glutamate + Selenomethionine  (cytosol)
   Genes: k141_677_2426_759

PWY-6151-GS
1. 5-Methyltetrahydropteroyltri-L-glutamate:L-homocysteine S-methyltransferase (rxn03052_c0), EC 2.1.1.14
   Homocysteine + 5-Methyltetrahydropteroyltri-L-glutamate => L-Methionine + Tetrahydropteroyltri-L-glutamate  (cytosol)
2. 5-methyltetrahydropteroyltri-L-glutamate:L-selenohomocysteine Se-methyltransferase (rxn16206_c0), EC 2.1.1.13
   5-Methyltetrahydropteroyltri-L-glutamate + Selenohomocysteine <=> Tetrahydropteroyltri-L-glutamate + Selenomethionine  (cytosol)
   Genes: k141_677_2426_759

adenosylcobinamide-GDP biosynthesis from cobyrinate a,c-diamide
1. adenosylcobyric acid synthase (glutamine-hydrolysing) (rxn03540_c0), EC 6.3.5.10
   4 H2O + 4 ATP + 4 L-Glutamine + Adenosyl cobyrinate diamide => 4 Phosphate + 4 H+ + 4 ADP + 4 L-Glutamate + Adenosylcobyric acid  (cytosol)
   Genes: k141_488_902_2392

PYR-TO-BUT-NADPH
1. (S)-3-Hydroxybutanoyl-CoA:NADP+ oxidoreductase (rxn03861_c0), EC 1.1.1.36
   2 H+ + NADPH + Acetoacetyl-CoA => NADP + 3-Hydroxybutanoyl-CoA  (cytosol)
   Genes: k141_720_459_1205

di-trans,poly-cis-undecaprenyl phosphate biosynthesis
1. Undecaprenyl-diphosphate phosphohydrolase (rxn03901_c0), EC 3.6.1.27
   H2O + Bactoprenyl diphosphate => Phosphate + 2 H+ + Undecaprenylphosphate  (cytosol)
   Genes: k141_306_2219_1395

candicidin biosynthesis
1. Acetyl-CoA carbon-dioxide ligase (rxn05321_c0), EC 2.1.3.15
   Acetyl-CoA + carboxybiotin => Malonyl-CoA + BIOT  (cytosol)
   Genes: k141_752_1040_1834 and k141_752_172_1008
2. Acetyl-CoA:carbon-dioxide ligase (ADP-forming) (rxn06673_c0), EC 2.1.3.15
   Acetyl-CoA + Carboxybiotin-carboxyl-carrier protein => Malonyl-CoA + Holo-[carboxylase]  (cytosol)
   Genes: k141_752_1040_1834 and k141_752_172_1008

mycobactin biosynthesis
1. Malonyl-CoA:[acyl-carrier-protein] S-malonyltransferase (rxn05465_c0), EC 2.3.1.86
   Malonyl-CoA + ACP => CoA + Malonyl-acyl-carrierprotein-  (cytosol)
   Genes: k141_247_1691_747 or k141_720_459_1205

mupirocin biosynthesis
1. Malonyl-CoA:[acyl-carrier-protein] S-malonyltransferase (rxn05465_c0), EC 2.3.1.86
   Malonyl-CoA + ACP => CoA + Malonyl-acyl-carrierprotein-  (cytosol)
   Genes: k141_247_1691_747 or k141_720_459_1205

bryostatin biosynthesis
1. Malonyl-CoA:[acyl-carrier-protein] S-malonyltransferase (rxn05465_c0), EC 2.3.1.86
   Malonyl-CoA + ACP => CoA + Malonyl-acyl-carrierprotein-  (cytosol)
   Genes: k141_247_1691_747 or k141_720_459_1205

pederin biosynthesis
1. Malonyl-CoA:[acyl-carrier-protein] S-malonyltransferase (rxn05465_c0), EC 2.3.1.86
   Malonyl-CoA + ACP => CoA + Malonyl-acyl-carrierprotein-  (cytosol)
   Genes: k141_247_1691_747 or k141_720_459_1205

PWY-8438
1. Malonyl-CoA:[acyl-carrier-protein] S-malonyltransferase (rxn05465_c0), EC 2.3.1.86
   Malonyl-CoA + ACP => CoA + Malonyl-acyl-carrierprotein-  (cytosol)
   Genes: k141_247_1691_747 or k141_720_459_1205

L-cysteine biosynthesis I
1. O3-acetyl-L-serine:thiosulfate 2-amino-2-carboxyethyltransferase (reducing, L-cysteine-forming) (rxn05733_c0), EC 2.5.1.49
   H2S2O3 + trdrd + O-Acetyl-L-serine => H+ + Acetate + L-Cysteine + trdox + Sulfite  (cytosol)
   Genes: k141_620_1602_364

hydrogen oxidation II (aerobic, NAD)
1. Hydrogen:NAD+ oxidoreductase (rxn05887_c0), EC 1.12.1.2
   NAD + H2 <=> H+ + NADH  (cytosol)
   Genes: k141_1422_2936_4471

hydrogen production II
1. Hydrogen:NAD+ oxidoreductase (rxn05887_c0), EC 1.12.1.2
   NAD + H2 <=> H+ + NADH  (cytosol)
   Genes: k141_1422_2936_4471

queuosine biosynthesis
1. tRNA-guanine:queuine tRNA-ribosyltransferase (rxn06485_c0), EC 2.4.2.29
   Base Q + tRNA guanine <=> H+ + Guanine + tRNA queuine  (cytosol)
   Genes: k141_965_3005_1899

queuosine biosynthesis III (queuosine salvage)
1. tRNA-guanine:queuine tRNA-ribosyltransferase (rxn06485_c0), EC 2.4.2.29
   Base Q + tRNA guanine <=> H+ + Guanine + tRNA queuine  (cytosol)
   Genes: k141_965_3005_1899

L-selenocysteine biosynthesis I (bacteria)
1. selenophosphate:L-seryl-tRNASec selenium transferase (rxn09244_c0), EC 2.9.1.1
   H+ + Selenophosphate + L-Seryl-tRNA(Sec) <=> Phosphate + L-Selenocysteinyl-tRNA(Sec)  (cytosol)
   Genes: k141_742_3_1079

acetoin degradation
1. acetyl-CoA:acetoin O-acetyltransferase (rxn09953_c0), EC 2.3.1.190
   NAD + CoA + ACTN => H+ + NADH + Acetyl-CoA + Acetaldehyde  (cytosol)
   Genes: k141_1287_2270_867

L-alanine biosynthesis III
1. RXN-9787 (rxn25837_c0), EC 2.8.1.7
   L-Cysteine + a [ThiI sulfur-carrier protein]-L-cysteine => L-Alanine + a ThiI persulfide  (cytosol)
   Genes: k141_884_645_1493
2. RXN-9788 (rxn25838_c0), EC 2.8.1.7
   a ThiI persulfide + Adenylated-ThiS-Proteins + 2 Reducedferredoxin => AMP + a [ThiI sulfur-carrier protein]-L-cysteine + C-terminal Gly-NH-CH(2)-C(O)SH residue + 2 Oxidizedferredoxin  (cytosol)
   Genes: k141_884_645_1493

molybdopterin biosynthesis
1. RXN-9787 (rxn25837_c0), EC 2.8.1.7
   L-Cysteine + a [ThiI sulfur-carrier protein]-L-cysteine => L-Alanine + a ThiI persulfide  (cytosol)
   Genes: k141_884_645_1493
2. RXN-9788 (rxn25838_c0), EC 2.8.1.7
   a ThiI persulfide + Adenylated-ThiS-Proteins + 2 Reducedferredoxin => AMP + a [ThiI sulfur-carrier protein]-L-cysteine + C-terminal Gly-NH-CH(2)-C(O)SH residue + 2 Oxidizedferredoxin  (cytosol)
   Genes: k141_884_645_1493

thiazole component of thiamine diphosphate biosynthesis II
1. RXN-9787 (rxn25837_c0), EC 2.8.1.7
   L-Cysteine + a [ThiI sulfur-carrier protein]-L-cysteine => L-Alanine + a ThiI persulfide  (cytosol)
   Genes: k141_884_645_1493
2. RXN-9788 (rxn25838_c0), EC 2.8.1.7
   a ThiI persulfide + Adenylated-ThiS-Proteins + 2 Reducedferredoxin => AMP + a [ThiI sulfur-carrier protein]-L-cysteine + C-terminal Gly-NH-CH(2)-C(O)SH residue + 2 Oxidizedferredoxin  (cytosol)
   Genes: k141_884_645_1493

thiazole component of thiamine diphosphate biosynthesis I
1. RXN-9787 (rxn25837_c0), EC 2.8.1.7
   L-Cysteine + a [ThiI sulfur-carrier protein]-L-cysteine => L-Alanine + a ThiI persulfide  (cytosol)
   Genes: k141_884_645_1493
2. RXN-9788 (rxn25838_c0), EC 2.8.1.7
   a ThiI persulfide + Adenylated-ThiS-Proteins + 2 Reducedferredoxin => AMP + a [ThiI sulfur-carrier protein]-L-cysteine + C-terminal Gly-NH-CH(2)-C(O)SH residue + 2 Oxidizedferredoxin  (cytosol)
   Genes: k141_884_645_1493

[2Fe-2S] iron-sulfur cluster biosynthesis
1. RXN-9787 (rxn25837_c0), EC 2.8.1.7
   L-Cysteine + a [ThiI sulfur-carrier protein]-L-cysteine => L-Alanine + a ThiI persulfide  (cytosol)
   Genes: k141_884_645_1493
2. RXN-9788 (rxn25838_c0), EC 2.8.1.7
   a ThiI persulfide + Adenylated-ThiS-Proteins + 2 Reducedferredoxin => AMP + a [ThiI sulfur-carrier protein]-L-cysteine + C-terminal Gly-NH-CH(2)-C(O)SH residue + 2 Oxidizedferredoxin  (cytosol)
   Genes: k141_884_645_1493

tRNA-uridine 2-thiolation and selenation (bacteria)
1. RXN-9787 (rxn25837_c0), EC 2.8.1.7
   L-Cysteine + a [ThiI sulfur-carrier protein]-L-cysteine => L-Alanine + a ThiI persulfide  (cytosol)
   Genes: k141_884_645_1493
2. RXN-9788 (rxn25838_c0), EC 2.8.1.7
   a ThiI persulfide + Adenylated-ThiS-Proteins + 2 Reducedferredoxin => AMP + a [ThiI sulfur-carrier protein]-L-cysteine + C-terminal Gly-NH-CH(2)-C(O)SH residue + 2 Oxidizedferredoxin  (cytosol)
   Genes: k141_884_645_1493

bis(guanylyl molybdopterin) cofactor sulfurylation
1. RXN-9787 (rxn25837_c0), EC 2.8.1.7
   L-Cysteine + a [ThiI sulfur-carrier protein]-L-cysteine => L-Alanine + a ThiI persulfide  (cytosol)
   Genes: k141_884_645_1493
2. RXN-9788 (rxn25838_c0), EC 2.8.1.7
   a ThiI persulfide + Adenylated-ThiS-Proteins + 2 Reducedferredoxin => AMP + a [ThiI sulfur-carrier protein]-L-cysteine + C-terminal Gly-NH-CH(2)-C(O)SH residue + 2 Oxidizedferredoxin  (cytosol)
   Genes: k141_884_645_1493

cytidylyl molybdenum cofactor sulfurylation
1. RXN-9787 (rxn25837_c0), EC 2.8.1.7
   L-Cysteine + a [ThiI sulfur-carrier protein]-L-cysteine => L-Alanine + a ThiI persulfide  (cytosol)
   Genes: k141_884_645_1493
2. RXN-9788 (rxn25838_c0), EC 2.8.1.7
   a ThiI persulfide + Adenylated-ThiS-Proteins + 2 Reducedferredoxin => AMP + a [ThiI sulfur-carrier protein]-L-cysteine + C-terminal Gly-NH-CH(2)-C(O)SH residue + 2 Oxidizedferredoxin  (cytosol)
   Genes: k141_884_645_1493

THIAZOLE-SYN-GS1
1. RXN-9787 (rxn25837_c0), EC 2.8.1.7
   L-Cysteine + a [ThiI sulfur-carrier protein]-L-cysteine => L-Alanine + a ThiI persulfide  (cytosol)
   Genes: k141_884_645_1493
2. RXN-9788 (rxn25838_c0), EC 2.8.1.7
   a ThiI persulfide + Adenylated-ThiS-Proteins + 2 Reducedferredoxin => AMP + a [ThiI sulfur-carrier protein]-L-cysteine + C-terminal Gly-NH-CH(2)-C(O)SH residue + 2 Oxidizedferredoxin  (cytosol)
   Genes: k141_884_645_1493

NA-TRANSLOCATING-RNF
1. Na(+)-translocating ferredoxin:NAD(+) oxidoreductase complex (rxn90053_c0)
   H+ [cytosol] + NAD [cytosol] + 2 Na+ [cytosol] + 2 Reducedferredoxin [cytosol] => NADH [cytosol] + 2 Na+ [extracellular space] + 2 Oxidizedferredoxin [cytosol]
   Genes: k141_1649_7968_8528 and k141_1649_8583_9365 and k141_1649_4502_5776 and k141_1649_5805_6731 and k141_1649_7276_7887